AGORA2 Moraxella catarrhalis 46P47B1: Biotin metabolism
Organism: Moraxella catarrhalis 46P47B1
6 reactions and 8 genes.
Reactions are grouped by the subsystem they have in other AGORA2 strains.

- L-alanine + H+ + Pimeloyl-CoA <=> 8-Amino-7-oxononanoate + CO2 + CoA in the cytoplasm. 8-amino-7-oxononanoate synthase (EC 2.3.1.47), no gene assigned. MetaNetX MNXR733.
- 8-Amino-7-oxononanoate + S-Adenosyl-L-methionine <=> S-Adenosyl-4-methylthio-2-oxobutanoate + 7,8-Diaminononanoate in the cytoplasm. adenosylmethionine-8-amino-7-oxononanoate transaminase (EC 2.6.1.62), encoded by 857578.3.761.peg. MetaNetX MNXR700.
- ATP + CO2 + 7,8-Diaminononanoate => ADP + Dethiobiotin + 3 H+ + phosphate in the cytoplasm. dethiobiotin synthase (EC 6.3.3.3), encoded by 857578.3.764.peg. MetaNetX MNXR1455.
- S-Adenosyl-L-methionine + Dethiobiotin + Sulfur => Biotin + 5-Deoxyadenosine + H+ + L-methionine in the cytoplasm. Biotin synthase (EC 2.8.1.6), encoded by 857578.3.591.peg. MetaNetX MNXR81823.
- Holocarboxylase (biotin covalent bound to Lys residue of apoC) + ATP + Bicarbonate => ADP + Carboxybiotin-carboxyl-carrier protein + H+ + phosphate in the cytoplasm. biotin-carboxyl-carrier-protein:carbon-dioxide ligase (ADP-forming), encoded by (E9M_RS04535 and E9M_RS04530 and unknown gene and E9M_RS01800) or DQN50_RS01965 [WP_003659024.1].
- S-Adenosyl-L-methionine + Malonyl-CoA => S-Adenosyl-L-homocysteine + Malonyl-CoA methyl ester in the cytoplasm. Malonyl-CoA methyltransferase BioC (EC 2.1.1.197), encoded by 857578.3.763_2.peg.